One subsystem of BbovisT2Bo (maureencarey/paradigm), a genome-scale metabolic model of an organism or community that the file does not name: 11 reactions and 11 genes.
The model file names no subsystems; reactions are grouped by the subsystem or pathway that their identifiers have in BiGG, VMH, KEGG or MetaCyc, so a group may be only a fragment of its pathway.

- H2O + 0.01 1 Phosphatidyl D myo inositol 3 5 bisphosphate yeast specific → Phosphate + 0.01 Phosphatidyl 1D myo 3 inositol yeast specific in the cytosol. 1 phosphatidylinositol 3 5 bisphosphate 5 phosphatase  yeast specific, encoded by BBOV_IV008690-t26_1-p1 or BBOV_IV011570-t26_1-p1. MetaNetX MNXR102701.
- ATP + 0.01 Phosphatidyl 1D myo inositol yeast specific → ADP + H+ + 0.01 Phosphatidyl 1D myo 3 inositol yeast specific in the cytosol. 1 phosphatidylinositol 3 kinase  yeast specific, encoded by BBOV_I002970-t26_1-p1 or BBOV_III011480-t26_1-p1. MetaNetX MNXR102847.
- 0.02 Decanoyl-CoA (n-C10:0CoA) + 0.06 Dodecanoyl-CoA (n-C12:0CoA) + Glycerol 3-phosphate + 0.17 Hexadecenoyl-CoA (n-C16:1CoA) + 0.09 Octadecynoyl CoA n C182CoA + 0.24 Octadecenoyl-CoA (n-C18:1CoA) + 0.27 Palmitoyl-CoA (n-C16:0CoA) + 0.05 Stearoyl-CoA (n-C18:0CoA) + 0.1 Tetradecanoyl-CoA (n-C14:0CoA) → 0.01 1 Acyl sn glycerol 3 phosphate + Coenzyme A in the cytosol. Glycerol 3 phosphate acyltransferase  glycerol 3 phosphate   yeast specific, encoded by BBOV_IV005200-t26_1-p1. MetaNetX MNXR100046.
- CTP + H+ + 0.01 Phosphatidate yeast specific → 0.01 CDPdiacylglycerol yeast specific + Diphosphate in the cytosol. CDP Diacylglycerol synthetase  yeast specific, encoded by BBOV_II005070-t26_1-p1. MetaNetX MNXR97171.
- 0.02 Decanoyl-CoA (n-C10:0CoA) + 0.06 Dodecanoyl-CoA (n-C12:0CoA) + Dihydroxyacetone phosphate + 0.17 Hexadecenoyl-CoA (n-C16:1CoA) + 0.09 Octadecynoyl CoA n C182CoA + 0.24 Octadecenoyl-CoA (n-C18:1CoA) + 0.27 Palmitoyl-CoA (n-C16:0CoA) + 0.05 Stearoyl-CoA (n-C18:0CoA) + 0.1 Tetradecanoyl-CoA (n-C14:0CoA) → 0.01 1 Acyl glycerone 3 phosphate yeast specific + Coenzyme A in the cytosol. Glycerol 3 phosphate acyltransferase  glycerone phosphate   yeast specific, encoded by BBOV_IV005200-t26_1-p1. MetaNetX MNXR100047.
- ATP + 0.01 Phosphatidyl 1D myo inositol yeast specific → ADP + H+ + 0.01 Phosphatidyl 1D myo 4 inositol yeast specific in the cytosol. Phosphatidylinositol 4 kinase  yeast specific, encoded by BBOV_IV009520-t26_1-p1. MetaNetX MNXR102848.
- ATP + 0.01 Phosphatidyl 1D myo 4 inositol yeast specific → ADP + H+ + 0.01 1 Phosphatidyl D myo inositol 4 5 bisphosphate yeast specific in the cytosol. Phosphatidylinositol 4 phosphate 5 kinase  yeast specfic, encoded by BBOV_II007470-t26_1-p1. MetaNetX MNXR102788.
- H2O + 0.01 1 Phosphatidyl D myo inositol 4 5 bisphosphate yeast specific → Phosphate + 0.01 Phosphatidyl 1D myo 4 inositol yeast specific in the cytosol. 1 phosphatidylinositol 4 5 bisphosphate 5 phosphatase  yeast specific, encoded by BBOV_IV011560-t26_1-p1 or BBOV_IV011570-t26_1-p1. MetaNetX MNXR102712.
- H2O + 0.01 1 Phosphatidyl D myo inositol 4 5 bisphosphate yeast specific → 0.01 1 2 Diacylglycerol yeast specific + H+ + 1D myo Inositol 1 4 5 trisphosphate in the cytosol. 1 phosphatidylinositol 4 5 bisphosphate phosphodiesterase  yeast specific, encoded by BBOV_IV011070-t26_1-p1. MetaNetX MNXR102713.
- 0.01 1 2 Diacylglycerol yeast specific + CDPcholine → CMP + H+ + 0.01 Phosphatidylcholine yeast specific in the cytosol. Diacylglycerol cholinephosphotransferase  yeast specific, encoded by BBOV_IV011360-t26_1-p1. MetaNetX MNXR97090.
- 0.01 1 2 Diacylglycerol yeast specific + CDPethanolamine → CMP + H+ + 0.01 Phosphatidylethanolamine yeast specific in the cytosol. Ethanolaminephosphotransferase  yeast specific, encoded by BBOV_IV011360-t26_1-p1. MetaNetX MNXR97973.

Genes: BBOV_IV008690-t26_1-p1, BBOV_IV011570-t26_1-p1, BBOV_I002970-t26_1-p1, BBOV_III011480-t26_1-p1, BBOV_IV011360-t26_1-p1, BBOV_IV011560-t26_1-p1, BBOV_IV005200-t26_1-p1, BBOV_IV011070-t26_1-p1, BBOV_II005070-t26_1-p1, BBOV_II007470-t26_1-p1, BBOV_IV009520-t26_1-p1

Subsystem: Phospholipid Biosynthesis